# Biosynthesis of cofactors - Actinoplanes sp. L3-i22 (part 1 of 2)
KEGG pathway actl01240
Organism: Actinoplanes sp. L3-i22 (Prokaryotes > Bacteria > Actinomycetota > Actinoplanes)
Derived from the reference map by orthology, which does not show that the pathway is active here.
Only part of this genome's gene assignments is listed here.
Class: Pathway map

Heme biosynthesis, plants and bacteria, glutamate => heme (module M00121, complete in this genome):
1) L-Glutamate => L-Glutamyl-tRNA(Glu). tRNA(Glu) + L-Glutamate + ATP <=> L-Glutamyl-tRNA(Glu) + Diphosphate + AMP (R05578, EC 6.1.1.17). Catalysed by glutamyl-tRNA synthetase: gltX (L3i22_014640).
2) L-Glutamyl-tRNA(Glu) => (S)-4-Amino-5-oxopentanoate. L-Glutamyl-tRNA(Glu) + NADPH + H+ <=> (S)-4-Amino-5-oxopentanoate + tRNA(Glu) + NADP+ (R04109, EC 1.2.1.70). Catalysed by glutamyl-tRNA reductase: hemA (L3i22_101940).
3) (S)-4-Amino-5-oxopentanoate => 5-Aminolevulinate. 5-Aminolevulinate <=> (S)-4-Amino-5-oxopentanoate (R02272, EC 5.4.3.8). Catalysed by glutamate-1-semialdehyde 2,1-aminomutase: hemL (L3i22_001850), L3i22_022660, L3i22_025210.
4) 5-Aminolevulinate => Porphobilinogen. 2 5-Aminolevulinate <=> Porphobilinogen + 2 H2O (R00036, EC 4.2.1.24). Catalysed by porphobilinogen synthase: hemB (L3i22_101910).
5) Porphobilinogen => Hydroxymethylbilane. 4 Porphobilinogen + H2O <=> Hydroxymethylbilane + 4 Ammonia (R00084, EC 2.5.1.61). Catalysed by hydroxymethylbilane synthase: hemC2 (L3i22_021020), hemC (L3i22_101930).
6) Hydroxymethylbilane => Uroporphyrinogen III. Hydroxymethylbilane <=> Uroporphyrinogen III + H2O (R03165, EC 4.2.1.75). Catalysed by uroporphyrinogen-III synthase: L3i22_006800, L3i22_027970; uroporphyrinogen III methyltransferase / synthase: hemD (L3i22_101920).
7) Uroporphyrinogen III => Coproporphyrinogen III. Uroporphyrinogen III <=> Coproporphyrinogen III + 4 CO2 (R03197, EC 4.1.1.37). Catalysed by uroporphyrinogen decarboxylase: hemE (L3i22_094050).
8) Coproporphyrinogen III => Protoporphyrinogen IX. Coproporphyrinogen III + 2 S-Adenosyl-L-methionine <=> Protoporphyrinogen IX + 2 CO2 + 2 L-Methionine + 2 5'-Deoxyadenosine (R06895, EC 1.3.98.3). Catalysed by oxygen-independent coproporphyrinogen III oxidase: L3i22_026120.
9) Protoporphyrinogen IX => Protoporphyrin. Protoporphyrinogen IX + 3 Oxygen <=> Protoporphyrin + 3 Hydrogen peroxide (R03222, EC 1.3.3.4). Catalysed by protoporphyrinogen/coproporphyrinogen III oxidase: hemY (L3i22_094040). Alternatively: Protoporphyrinogen IX + 3 Quinone <=> Protoporphyrin + 3 Hydroquinone (R09489, EC 1.3.5.3). Catalysed by menaquinone-dependent protoporphyrinogen oxidase: L3i22_045040.
10) Protoporphyrin => Heme. Protoporphyrin + Fe2+ <=> Heme + 2 H+ (R00310, EC 4.98.1.1). Catalysed by protoporphyrin/coproporphyrin ferrochelatase: hemH (L3i22_018860).

Heme biosynthesis, bacteria, glutamyl-tRNA => coproporphyrin III => heme (module M00926, complete in this genome):
1) L-Glutamyl-tRNA(Glu) => (S)-4-Amino-5-oxopentanoate. Reaction R04109 (hemA), as in step 2 of module M00121.
2) (S)-4-Amino-5-oxopentanoate => 5-Aminolevulinate. Reaction R02272 (hemL, L3i22_022660, L3i22_025210), as in step 3 of module M00121.
3) 5-Aminolevulinate => Porphobilinogen. Reaction R00036 (hemB), as in step 4 of module M00121.
4) Porphobilinogen => Hydroxymethylbilane. Reaction R00084 (hemC2, hemC), as in step 5 of module M00121.
5) Hydroxymethylbilane => Uroporphyrinogen III. Reaction R03165 (L3i22_006800, L3i22_027970, hemD), as in step 6 of module M00121.
6) Uroporphyrinogen III => Coproporphyrinogen III. Reaction R03197 (hemE), as in step 7 of module M00121.
7) Coproporphyrinogen III => Coproporphyrin III. Coproporphyrinogen III + 3 Oxygen <=> Coproporphyrin III + 3 Hydrogen peroxide (R04178, EC 1.3.3.15). Catalysed by protoporphyrinogen/coproporphyrinogen III oxidase: hemY.
8) Coproporphyrin III => Fe-coproporphyrin III. Fe-coproporphyrin III + 2 H+ <=> Coproporphyrin III + Fe2+ (R11329, EC 4.99.1.9). Catalysed by protoporphyrin/coproporphyrin ferrochelatase: hemH.
9) Fe-coproporphyrin III => Heme. Fe-coproporphyrin III + 2 Hydrogen peroxide <=> Heme + 2 CO2 + 4 H2O (R11522, EC 1.3.98.5). Catalysed by hydrogen peroxide-dependent heme synthase: L3i22_094030.

Siroheme biosynthesis, glutamyl-tRNA => siroheme (module M00846, complete in this genome):
1) L-Glutamyl-tRNA(Glu) => (S)-4-Amino-5-oxopentanoate. Reaction R04109 (hemA), as in step 2 of module M00121.
2) (S)-4-Amino-5-oxopentanoate => 5-Aminolevulinate. Reaction R02272 (hemL, L3i22_022660, L3i22_025210), as in step 3 of module M00121.
3) 5-Aminolevulinate => Porphobilinogen. Reaction R00036 (hemB), as in step 4 of module M00121.
4) Porphobilinogen => Hydroxymethylbilane. Reaction R00084 (hemC2, hemC), as in step 5 of module M00121.
5) Hydroxymethylbilane => Uroporphyrinogen III. Reaction R03165 (L3i22_006800, L3i22_027970, hemD), as in step 6 of module M00121.
6) Uroporphyrinogen III => Precorrin 2. 2 S-Adenosyl-L-methionine + Uroporphyrinogen III <=> 2 S-Adenosyl-L-homocysteine + Precorrin 2 (R03194, EC 2.1.1.107). Catalysed by uroporphyrin-III C-methyltransferase / precorrin-2 dehydrogenase / sirohydrochlorin ferrochelatase: cysG (L3i22_012010); uroporphyrinogen III methyltransferase / synthase: hemD.
7) Precorrin 2 => Sirohydrochlorin. Precorrin 2 + NAD+ <=> Sirohydrochlorin + NADH + H+ (R03947, EC 1.3.1.76). Catalysed by uroporphyrin-III C-methyltransferase / precorrin-2 dehydrogenase / sirohydrochlorin ferrochelatase: cysG.
8) Sirohydrochlorin => Siroheme. Siroheme + 2 H+ <=> Fe2+ + Sirohydrochlorin (R02864, EC 4.99.1.4). Catalysed by uroporphyrin-III C-methyltransferase / precorrin-2 dehydrogenase / sirohydrochlorin ferrochelatase: cysG.

Tetrahydrofolate biosynthesis, GTP => THF (module M00126, complete in this genome):
1) GTP => Formamidopyrimidine nucleoside triphosphate. GTP + H2O <=> Formamidopyrimidine nucleoside triphosphate (R00428, EC 3.5.4.16). Catalysed by GTP cyclohydrolase IA: folE (L3i22_104210).
2) Formamidopyrimidine nucleoside triphosphate => 2,5-Diaminopyrimidine nucleoside triphosphate. Formamidopyrimidine nucleoside triphosphate + H2O <=> 2,5-Diaminopyrimidine nucleoside triphosphate + Formate (R05046, EC 3.5.4.16). Catalysed by GTP cyclohydrolase IA: folE.
3) 2,5-Diaminopyrimidine nucleoside triphosphate <=> 2,5-Diamino-6-(5'-triphosphoryl-3',4'-trihydroxy-2'-oxopentyl)-amino-4-oxopyrimidine (R05048, EC 3.5.4.16). Catalysed by GTP cyclohydrolase IA: folE.
4) 2,5-Diamino-6-(5'-triphosphoryl-3',4'-trihydroxy-2'-oxopentyl)-amino-4-oxopyrimidine => 7,8-Dihydroneopterin 3'-triphosphate. 7,8-Dihydroneopterin 3'-triphosphate + H2O <=> 2,5-Diamino-6-(5'-triphosphoryl-3',4'-trihydroxy-2'-oxopentyl)-amino-4-oxopyrimidine (R04639, EC 3.5.4.16). Catalysed by GTP cyclohydrolase IA: folE.
5) 7,8-Dihydroneopterin 3'-triphosphate => Dihydroneopterin phosphate. Reaction R04638.
6) Dihydroneopterin phosphate => 7,8-Dihydroneopterin. Reaction R04621.
Alternative to steps 5-6: 7,8-Dihydroneopterin 3'-triphosphate => 7,8-Dihydroneopterin. 7,8-Dihydroneopterin 3'-triphosphate + 3 H2O <=> 7,8-Dihydroneopterin + 3 Orthophosphate (R04620, EC 3.1.3.1). Catalysed by alkaline phosphatase D: phoD (L3i22_012740), L3i22_031280, L3i22_042930.
7) 7,8-Dihydroneopterin => 6-(Hydroxymethyl)-7,8-dihydropterin. 7,8-Dihydroneopterin <=> Glycolaldehyde + 6-(Hydroxymethyl)-7,8-dihydropterin (R03504, EC 4.1.2.25). Catalysed by 7,8-dihydroneopterin aldolase/epimerase/oxygenase: folB (L3i22_104090).
8) 6-(Hydroxymethyl)-7,8-dihydropterin => 6-Hydroxymethyl-7,8-dihydropterin diphosphate. ATP + 6-(Hydroxymethyl)-7,8-dihydropterin <=> AMP + 6-Hydroxymethyl-7,8-dihydropterin diphosphate (R03503, EC 2.7.6.3). Catalysed by 2-amino-4-hydroxy-6-hydroxymethyldihydropteridine diphosphokinase: L3i22_104080.
9) From the product of step 7: 6-(Hydroxymethyl)-7,8-dihydropterin => Dihydropteroate. 6-(Hydroxymethyl)-7,8-dihydropterin + 4-Aminobenzoate <=> Dihydropteroate + H2O (R03066, EC 2.5.1.15). Catalysed by dihydropteroate synthase: L3i22_028840, folP (L3i22_104100).
10) From the product of step 8: 6-Hydroxymethyl-7,8-dihydropterin diphosphate => Dihydropteroate. 6-Hydroxymethyl-7,8-dihydropterin diphosphate + 4-Aminobenzoate <=> Diphosphate + Dihydropteroate (R03067, EC 2.5.1.15). Catalysed by dihydropteroate synthase: L3i22_028840, folP.
11) Dihydropteroate => Dihydrofolate. ATP + Dihydropteroate + L-Glutamate <=> ADP + Orthophosphate + Dihydrofolate (R02237, EC 6.3.2.12, 6.3.2.17). Catalysed by dihydrofolate synthase / folylpolyglutamate synthase: L3i22_012660.
12) Dihydrofolate <=> Tetrahydrofolate. Tetrahydrofolate + NAD+ <=> Dihydrofolate + NADH + H+ (R00936, EC 1.5.1.3). Catalysed by dihydrofolate reductase: L3i22_093980. Alternatively: Tetrahydrofolate + NADP+ <=> Dihydrofolate + NADPH + H+ (R00939, EC 1.5.1.3). Catalysed by dihydrofolate reductase: L3i22_093980.

NAD biosynthesis, aspartate => quinolinate => NAD (module M00115, complete in this genome):
1) L-Aspartate => Iminoaspartate. L-Aspartate + Oxygen <=> Iminoaspartate + Hydrogen peroxide (R00481, EC 1.4.3.16). Catalysed by L-aspartate oxidase: nadB (L3i22_103920).
2) Iminoaspartate => Quinolinate. Quinolinate + 2 H2O + Orthophosphate <=> Iminoaspartate + Glycerone phosphate (R04292, EC 2.5.1.72). Catalysed by quinolinate synthase: nadA (L3i22_015800).
3) Quinolinate => Nicotinate D-ribonucleotide. Nicotinate D-ribonucleotide + Diphosphate + CO2 <=> Quinolinate + 5-Phospho-alpha-D-ribose 1-diphosphate (R03348, EC 2.4.2.19). Catalysed by nicotinate-nucleotide pyrophosphorylase (carboxylating): L3i22_103910.
4) Nicotinate D-ribonucleotide => Deamino-NAD+. ATP + Nicotinate D-ribonucleotide <=> Diphosphate + Deamino-NAD+ (R03005, EC 2.7.7.18). Catalysed by nicotinate-nucleotide adenylyltransferase: nadD (L3i22_012920).
5) Deamino-NAD+ => NAD+. ATP + Deamino-NAD+ + Ammonia <=> AMP + Diphosphate + NAD+ (R00189, EC 6.3.1.5). Catalysed by NAD+ synthase: nadE (L3i22_050530). Alternatively: ATP + Deamino-NAD+ + L-Glutamine + H2O <=> AMP + Diphosphate + NAD+ + L-Glutamate (R00257, EC 6.3.5.1). Catalysed by NAD+ synthase (glutamine-hydrolysing): L3i22_014980.

Menaquinone biosynthesis, futalosine pathway (module M00930, complete in this genome):
1) Chorismate => 3-[(1-Carboxyvinyl)oxy]benzoate. Chorismate <=> 3-[(1-Carboxyvinyl)oxy]benzoate + H2O (R10666, EC 4.2.1.151). Catalysed by chorismate dehydratase: mqnA (L3i22_002200).
2) 3-[(1-Carboxyvinyl)oxy]benzoate => 6-Amino-6-deoxyfutalosine. S-Adenosyl-L-methionine + 3-[(1-Carboxyvinyl)oxy]benzoate + H2O <=> 6-Amino-6-deoxyfutalosine + L-Methionine + HCO3- (R10667, EC 2.5.1.120). Catalysed by aminodeoxyfutalosine synthase: mqnE (L3i22_002060).
3) 6-Amino-6-deoxyfutalosine => Futalosine. 6-Amino-6-deoxyfutalosine + H2O <=> Futalosine + Ammonia (R10695, EC 3.5.4.40). Catalysed by aminodeoxyfutalosine deaminase: L3i22_065450, L3i22_088360.
4) Futalosine => Dehypoxanthine futalosine. Futalosine + H2O <=> Dehypoxanthine futalosine + Hypoxanthine (R08587, EC 3.2.2.26). Catalysed by futalosine hydrolase: mqnB (L3i22_003300).
5) Dehypoxanthine futalosine => Cyclic dehypoxanthine futalosine. Dehypoxanthine futalosine + S-Adenosyl-L-methionine <=> Cyclic dehypoxanthine futalosine + 5'-Deoxyadenosine + L-Methionine (R08588, EC 1.21.98.1). Catalysed by cyclic dehypoxanthinyl futalosine synthase: mqnC (L3i22_002270).
6) Cyclic dehypoxanthine futalosine => 1,4-Dihydroxy-6-naphthoate. Cyclic dehypoxanthine futalosine <=> 1,4-Dihydroxy-6-naphthoate + Glycerone (R08589, EC 4.1.99.29). Catalysed by 5,8-dihydroxy-2-naphthoate synthase: mqnD (L3i22_003240).

Pyrimidine ribonucleotide biosynthesis, UMP => UDP/UTP,CDP/CTP (module M00052, complete in this genome):
1) UMP <=> UDP. ATP + UMP <=> ADP + UDP (R00158, EC 2.7.4.22). Catalysed by uridylate kinase: pyrH (L3i22_095800).
2) UDP <=> UTP. ATP + UDP <=> ADP + UTP (R00156, EC 2.7.4.6). Catalysed by nucleoside-diphosphate kinase: ndk (L3i22_012690).
3) UTP => CTP. ATP + UTP + Ammonia <=> ADP + Orthophosphate + CTP (R00571, EC 6.3.4.2). Catalysed by CTP synthase: pyrG (L3i22_086080). Alternatively: ATP + UTP + L-Glutamine + H2O <=> ADP + Orthophosphate + CTP + L-Glutamate (R00573, EC 6.3.4.2). Catalysed by CTP synthase: pyrG.
4) CTP <=> CDP. ATP + CDP <=> ADP + CTP (R00570, EC 2.7.4.6). Catalysed by nucleoside-diphosphate kinase: ndk.

Pantothenate biosynthesis, valine/L-aspartate => pantothenate (module M00119, complete in this genome):
1) L-Valine <=> 3-Methyl-2-oxobutanoic acid. L-Valine + 2-Oxoglutarate <=> 3-Methyl-2-oxobutanoic acid + L-Glutamate (R01214, EC 2.6.1.42). Catalysed by branched-chain amino acid aminotransferase: ilvE2 (L3i22_059710), L3i22_096890.
2) 3-Methyl-2-oxobutanoic acid => 2-Dehydropantoate. 5,10-Methylenetetrahydrofolate + 3-Methyl-2-oxobutanoic acid + H2O <=> Tetrahydrofolate + 2-Dehydropantoate (R01226, EC 2.1.2.11). Catalysed by 3-methyl-2-oxobutanoate hydroxymethyltransferase: panB (L3i22_014970).
3) 2-Dehydropantoate => (R)-Pantoate. (R)-Pantoate + NADP+ <=> 2-Dehydropantoate + NADPH + H+ (R02472, EC 1.1.1.169). Catalysed by 2-dehydropantoate 2-reductase: panE-1 (L3i22_029140), L3i22_042870, L3i22_049840, L3i22_089070.
4) New starting compound: L-Aspartate => beta-Alanine. L-Aspartate <=> beta-Alanine + CO2 (R00489, EC 4.1.1.11). Catalysed by aspartate 1-decarboxylase: panD (L3i22_103940).
5) (R)-Pantoate + beta-Alanine => Pantothenate. ATP + (R)-Pantoate + beta-Alanine <=> AMP + Diphosphate + Pantothenate (R02473, EC 6.3.2.1). Catalysed by pantoate--beta-alanine ligase: panC (L3i22_103950).

Coenzyme A biosynthesis, pantothenate => CoA (module M00120, complete in this genome):
1) Pantothenate => D-4'-Phosphopantothenate. ATP + Pantothenate <=> ADP + D-4'-Phosphopantothenate (R03018, EC 2.7.1.33). Catalysed by type III pantothenate kinase: coaX (L3i22_103900).
2) D-4'-Phosphopantothenate => (R)-4'-Phosphopantothenoyl-L-cysteine. CTP + D-4'-Phosphopantothenate + L-Cysteine <=> CMP + Diphosphate + (R)-4'-Phosphopantothenoyl-L-cysteine (R04231, EC 6.3.2.5). Catalysed by phosphopantothenoylcysteine decarboxylase / phosphopantothenate---cysteine ligase: L3i22_087450.
3) (R)-4'-Phosphopantothenoyl-L-cysteine => Pantetheine 4'-phosphate. (R)-4'-Phosphopantothenoyl-L-cysteine <=> Pantetheine 4'-phosphate + CO2 (R03269, EC 4.1.1.36). Catalysed by phosphopantothenoylcysteine decarboxylase / phosphopantothenate---cysteine ligase: L3i22_087450.
4) Pantetheine 4'-phosphate => Dephospho-CoA. ATP + Pantetheine 4'-phosphate <=> Diphosphate + Dephospho-CoA (R03035, EC 2.7.7.3). Catalysed by pantetheine-phosphate adenylyltransferase: coaD (L3i22_096450).
5) Dephospho-CoA => CoA. ATP + Dephospho-CoA <=> ADP + CoA (R00130, EC 2.7.1.24). Catalysed by dephospho-CoA kinase: coaE (L3i22_017850).

Biotin biosynthesis, pimeloyl-ACP/CoA => biotin (module M00123, complete in this genome):
1) Pimeloyl-[acyl-carrier protein] => 8-Amino-7-oxononanoate. Pimeloyl-[acyl-carrier protein] + L-Alanine <=> 8-Amino-7-oxononanoate + Acyl-carrier protein + CO2 (R10124, EC 2.3.1.47). Catalysed by 8-amino-7-oxononanoate synthase: bioF (L3i22_093610).
2) New starting compound: Pimeloyl-CoA => 8-Amino-7-oxononanoate. Pimeloyl-CoA + L-Alanine <=> 8-Amino-7-oxononanoate + CoA + CO2 (R03210, EC 2.3.1.47). Catalysed by 8-amino-7-oxononanoate synthase: bioF.
3) 8-Amino-7-oxononanoate => 7,8-Diaminononanoate. S-Adenosyl-L-methionine + 8-Amino-7-oxononanoate <=> S-Adenosyl-4-methylthio-2-oxobutanoate + 7,8-Diaminononanoate (R03231, EC 2.6.1.62). Catalysed by adenosylmethionine---8-amino-7-oxononanoate aminotransferase: bioA (L3i22_087500).
4) 7,8-Diaminononanoate => Dethiobiotin. ATP + 7,8-Diaminononanoate + CO2 <=> ADP + Orthophosphate + Dethiobiotin (R03182, EC 6.3.3.3). Catalysed by dethiobiotin synthetase: L3i22_093600.
5) Dethiobiotin => Biotin. Dethiobiotin + Sulfur donor + 2 S-Adenosyl-L-methionine + 2 e- + 2 H+ <=> Biotin + 2 L-Methionine + 2 5'-Deoxyadenosine (R01078, EC 2.8.1.6). Catalysed by biotin synthase: bioB (L3i22_093620).

Adenine ribonucleotide biosynthesis, IMP => ADP,ATP (module M00049, complete in this genome):
1) IMP => N6-(1,2-Dicarboxyethyl)-AMP. GTP + IMP + L-Aspartate <=> GDP + Orthophosphate + N6-(1,2-Dicarboxyethyl)-AMP (R01135, EC 6.3.4.4). Catalysed by adenylosuccinate synthase: purA (L3i22_001120), purA (L3i22_090070).
2) N6-(1,2-Dicarboxyethyl)-AMP => AMP. N6-(1,2-Dicarboxyethyl)-AMP <=> Fumarate + AMP (R01083, EC 4.3.2.2). Catalysed by adenylosuccinate lyase: L3i22_001180.
3) AMP => ADP. ATP + AMP <=> 2 ADP (R00127, EC 2.7.4.3). Catalysed by adenylate kinase: adk (L3i22_006520), adk (L3i22_049380), adk (L3i22_086390).
4) ADP => ATP. ATP + NDP <=> ADP + Nucleoside triphosphate (R00331, EC 2.7.4.6). Catalysed by nucleoside-diphosphate kinase: ndk.

Lipoic acid biosynthesis, plants and bacteria, octanoyl-ACP => dihydrolipoyl-E2/H (module M00881, complete in this genome):
1) Octanoyl-[acp] => [Lipoyl-carrier protein E2]-N6-octanoyl-L-lysine. Octanoyl-[acp] + Lipoyl-carrier protein E2 <=> [Lipoyl-carrier protein E2]-N6-octanoyl-L-lysine + Acyl-carrier protein (R12427, EC 2.3.1.181). Catalysed by lipoyl(octanoyl) transferase: lipB (L3i22_015550).
2) [Lipoyl-carrier protein E2]-N6-octanoyl-L-lysine => Enzyme N6-(dihydrolipoyl)lysine. [Lipoyl-carrier protein E2]-N6-octanoyl-L-lysine + [Fe-S] cluster scaffold protein carrying a [4Fe-4S]2+ cluster + 2 S-Adenosyl-L-methionine + 2 Reduced [2Fe-2S] ferredoxin + 8 H+ <=> Enzyme N6-(dihydrolipoyl)lysine + [Fe-S] cluster scaffold protein + 2 Hydrogen sulfide + 4 Fe2+ + 2 L-Methionine + 2 5'-Deoxyadenosine + 2 Oxidized [2Fe-2S] ferredoxin (R12423, EC 2.8.1.8). Catalysed by lipoyl synthase: lipA (L3i22_015520).
3) From the substrate of step 1: Octanoyl-[acp] => [Glycine cleavage system H]-N6-octanoyl-L-lysine. Octanoyl-[acp] + Glycine cleavage system H <=> [Glycine cleavage system H]-N6-octanoyl-L-lysine + Acyl-carrier protein (R12428, EC 2.3.1.181). Catalysed by lipoyl(octanoyl) transferase: lipB.
4) [Glycine cleavage system H]-N6-octanoyl-L-lysine => Dihydrolipoylprotein. [Glycine cleavage system H]-N6-octanoyl-L-lysine + [Fe-S] cluster scaffold protein carrying a [4Fe-4S]2+ cluster + 2 S-Adenosyl-L-methionine + 2 Reduced [2Fe-2S] ferredoxin + 8 H+ <=> Dihydrolipoylprotein + [Fe-S] cluster scaffold protein + 2 Hydrogen sulfide + 4 Fe2+ + 2 L-Methionine + 2 5'-Deoxyadenosine + 2 Oxidized [2Fe-2S] ferredoxin (R12424, EC 2.8.1.8). Catalysed by lipoyl synthase: lipA.

Cobalamin biosynthesis, aerobic, uroporphyrinogen III => precorrin 2 => cobyrinate a,c-diamide (module M00925, partly present):
1) Uroporphyrinogen III => Precorrin 2. Reaction R03194 (cysG, hemD), as in step 6 of module M00846.
2) Precorrin 2 => Precorrin 3A. S-Adenosyl-L-methionine + Precorrin 2 <=> S-Adenosyl-L-homocysteine + Precorrin 3A + H+ (R03948, EC 2.1.1.130). Catalysed by precorrin-2 C20-methyltransferase / precorrin-3B C17-methyltransferase: cobI (L3i22_092000).
3) Precorrin 3A => Precorrin 3B. Precorrin 3A + Oxygen + NADH + H+ <=> Precorrin 3B + NAD+ + H2O (R05217, EC 1.14.13.83). Catalysed by precorrin-3B synthase: cobG (L3i22_091980).
4) Precorrin 3B => Precorrin 4. S-Adenosyl-L-methionine + Precorrin 3B <=> S-Adenosyl-L-homocysteine + Precorrin 4 (R05180, EC 2.1.1.131). Catalysed by precorrin-2 C20-methyltransferase / precorrin-3B C17-methyltransferase: cobI.
5) Precorrin 4 => Precorrin 5. S-Adenosyl-L-methionine + Precorrin 4 <=> S-Adenosyl-L-homocysteine + Precorrin 5 (R05181, EC 2.1.1.133). Catalysed by precorrin-4/cobalt-precorrin-4 C11-methyltransferase: cobM (L3i22_093170).
6) Precorrin 5 => Precorrin 6X. Precorrin 6X + Acetate + S-Adenosyl-L-homocysteine <=> Precorrin 5 + S-Adenosyl-L-methionine + H2O (R05219, EC 2.1.1.152). Catalysed by precorrin-6A synthase: L3i22_091930.
7) Precorrin 6X => Precorrin 6Y. Precorrin 6Y + NADP+ <=> Precorrin 6X + NADPH + H+ (R05150, EC 1.3.1.54). Catalysed by precorrin-6A/cobalt-precorrin-6A reductase: L3i22_093180.
8) Precorrin 6Y => Precorrin 8X. 2 S-Adenosyl-L-methionine + Precorrin 6Y <=> 2 S-Adenosyl-L-homocysteine + Precorrin 8X + CO2 (R05149, EC 2.1.1.132). Catalysed by precorrin-6B C5,15-methyltransferase / cobalt-precorrin-6B C5,C15-methyltransferase: cobL (L3i22_093160).
9) Precorrin 8X <=> Hydrogenobyrinate (R05177, EC 5.4.99.61). Catalysed by precorrin-8X/cobalt-precorrin-8 methylmutase: cobH (L3i22_091990).
10) Hydrogenobyrinate => Hydrogenobyrinate a,c diamide. Hydrogenobyrinate + 2 L-Glutamine + 2 ATP + 2 H2O <=> Hydrogenobyrinate a,c diamide + 2 Orthophosphate + 2 L-Glutamate + 2 ADP (R05224, EC 6.3.5.9). Catalysed by cobyrinic acid a,c-diamide synthase: L3i22_011960, cobB (L3i22_076060).
11) Hydrogenobyrinate a,c diamide => Cob(II)yrinate a,c diamide. Hydrogenobyrinate a,c diamide + Cobalt ion + ATP + H2O <=> Cob(II)yrinate a,c diamide + Orthophosphate + ADP + H+ (R05227, EC 6.6.1.2). Catalysed by cobaltochelatase CobN: cobN (L3i22_091960).

Riboflavin biosynthesis, plants and bacteria, GTP => riboflavin/FMN/FAD (module M00125, partly present):
1) GTP => 2,5-Diamino-6-(5-phospho-D-ribosylamino)pyrimidin-4(3H)-one. GTP + 4 H2O <=> Formate + 2,5-Diamino-6-(5-phospho-D-ribosylamino)pyrimidin-4(3H)-one + 2 Orthophosphate (R00425, EC 3.5.4.25). Catalysed by GTP cyclohydrolase II: ribA (L3i22_004820), ribA (L3i22_028480); 3,4-dihydroxy 2-butanone 4-phosphate synthase / GTP cyclohydrolase II: ribA (L3i22_087300).
2) 2,5-Diamino-6-(5-phospho-D-ribosylamino)pyrimidin-4(3H)-one => 5-Amino-6-(5'-phosphoribosylamino)uracil. 2,5-Diamino-6-(5-phospho-D-ribosylamino)pyrimidin-4(3H)-one + H2O <=> 5-Amino-6-(5'-phosphoribosylamino)uracil + Ammonia (R03459, EC 3.5.4.26). Catalysed by diaminohydroxyphosphoribosylaminopyrimidine deaminase / 5-amino-6-(5-phosphoribosylamino)uracil reductase: L3i22_004810, L3i22_087320.
3) 5-Amino-6-(5'-phosphoribosylamino)uracil => 5-Amino-6-(5'-phospho-D-ribitylamino)uracil. 5-Amino-6-(5'-phospho-D-ribitylamino)uracil + NADP+ <=> 5-Amino-6-(5'-phosphoribosylamino)uracil + NADPH + H+ (R03458, EC 1.1.1.193). Catalysed by diaminohydroxyphosphoribosylaminopyrimidine deaminase / 5-amino-6-(5-phosphoribosylamino)uracil reductase: L3i22_004810, L3i22_087320.
4) 5-Amino-6-(5'-phospho-D-ribitylamino)uracil => 5-Amino-6-(1-D-ribitylamino)uracil. Reaction R07280.
5) New starting compound: D-Ribulose 5-phosphate => L-3,4-Dihydroxybutan-2-one 4-phosphate. D-Ribulose 5-phosphate <=> L-3,4-Dihydroxybutan-2-one 4-phosphate + Formate (R07281, EC 4.1.99.12). Catalysed by 3,4-dihydroxy 2-butanone 4-phosphate synthase / GTP cyclohydrolase II: ribA.
6) 5-Amino-6-(1-D-ribitylamino)uracil + L-3,4-Dihydroxybutan-2-one 4-phosphate => 6,7-Dimethyl-8-(D-ribityl)lumazine. 5-Amino-6-(1-D-ribitylamino)uracil + L-3,4-Dihydroxybutan-2-one 4-phosphate <=> 6,7-Dimethyl-8-(D-ribityl)lumazine + 2 H2O + Orthophosphate (R04457, EC 2.5.1.78). Catalysed by 6,7-dimethyl-8-ribityllumazine synthase: ribH (L3i22_087290).
7) 6,7-Dimethyl-8-(D-ribityl)lumazine => Riboflavin. 2 6,7-Dimethyl-8-(D-ribityl)lumazine <=> Riboflavin + 5-Amino-6-(1-D-ribitylamino)uracil (R00066, EC 2.5.1.9). Catalysed by riboflavin synthase: L3i22_087310.
8) Riboflavin => FMN. ATP + Riboflavin <=> ADP + FMN (R00549, EC 2.7.1.26). Catalysed by riboflavin kinase / FMN adenylyltransferase: L3i22_095260.
9) FMN => FAD. ATP + FMN <=> Diphosphate + FAD (R00161, EC 2.7.7.2). Catalysed by riboflavin kinase / FMN adenylyltransferase: L3i22_095260.

Cobalamin biosynthesis, cobyrinate a,c-diamide => cobalamin (module M00122, partly present):
1) Cob(II)yrinate a,c diamide => Adenosyl cobyrinate a,c diamide. 2 ATP + 2 Cob(II)yrinate a,c diamide + [Reduced NADPH---hemoprotein reductase] <=> 2 Triphosphate + 2 Adenosyl cobyrinate a,c diamide + [Oxidized NADPH---hemoprotein reductase] (R12184, EC 2.5.1.17). Catalysed by cob(I)alamin adenosyltransferase: L3i22_097640; cob(I)alamin adenosyltransferase: cobO (L3i22_076070).
2) Adenosyl cobyrinate a,c diamide => Adenosyl cobyrinate hexaamide. Adenosyl cobyrinate a,c diamide + 4 L-Glutamine + 4 ATP + 4 H2O <=> Adenosyl cobyrinate hexaamide + 4 L-Glutamate + 4 Orthophosphate + 4 ADP (R05225, EC 6.3.5.10). Catalysed by adenosylcobyric acid synthase: cobQ (L3i22_011880).
3) Adenosyl cobyrinate hexaamide => Adenosyl cobinamide. ATP + Adenosyl cobyrinate hexaamide + (R)-1-Aminopropan-2-ol <=> ADP + Orthophosphate + Adenosyl cobinamide (R07302, EC 6.3.1.10). Catalysed by adenosylcobinamide-phosphate synthase: cobD (L3i22_011870).
4) Adenosyl cobinamide => Adenosyl cobinamide phosphate. Reaction R05221 or R06558.
Alternative to steps 3-4: Adenosyl cobyrinate hexaamide => Adenosyl cobinamide phosphate. Adenosyl cobyrinate hexaamide + D-1-Aminopropan-2-ol O-phosphate + ATP <=> Adenosyl cobinamide phosphate + ADP + Orthophosphate (R06529, EC 6.3.1.10). Catalysed by adenosylcobinamide-phosphate synthase: cobD.
5) Adenosyl cobinamide phosphate => Adenosine-GDP-cobinamide. Reaction R05222.
